A KEGG organism pathway
Organism: Sporomusa ovata (Prokaryotes > Bacteria > other Bacillota > Sporomusa)
Genes are placed on KEGG's reference pathway by orthology. The organism may not use every step.
Only part of this genome's gene assignments is listed here. (part 4 of 6)

Reaction sequence 59 (genes listed for only part of it)
(2) 3-Methyl-2-oxobutanoic acid <=> 2-Dehydropantoate. 5,10-Methylenetetrahydrofolate + 3-Methyl-2-oxobutanoic acid + H2O <=> Tetrahydrofolate + 2-Dehydropantoate (R01226, EC 2.1.2.11). Catalysed by 3-methyl-2-oxobutanoate hydroxymethyltransferase: panB_1 (SOV_06250), panB_2 (SOV_06260), panB_3 (SOV_06390), panB_4 (SOV_47530).
(3) 2-Dehydropantoate <=> (R)-Pantoate. Reaction R02472.
(4) New starting compound: L-Aspartate <=> beta-Alanine. L-Aspartate <=> beta-Alanine + CO2 (R00489, EC 4.1.1.11). Catalysed by aspartate 1-decarboxylase: panD (SOV_47510).
(5) (R)-Pantoate + beta-Alanine <=> Pantothenate. ATP + (R)-Pantoate + beta-Alanine <=> AMP + Diphosphate + Pantothenate (R02473, EC 6.3.2.1). Catalysed by pantoate--beta-alanine ligase: panC (SOV_47520).

Reaction sequence 60 (genes listed for only part of it)
(1) Pimelate <=> Pimeloyl-CoA. ATP + Pimelate + CoA <=> AMP + Diphosphate + Pimeloyl-CoA (R03209, EC 6.2.1.14). Catalysed by 6-carboxyhexanoate--CoA ligase: bioW (SOV_12430).
(2) Pimeloyl-CoA <=> 8-Amino-7-oxononanoate. Reaction R03210.
(3) 8-Amino-7-oxononanoate <=> 7,8-Diaminononanoate. S-Adenosyl-L-methionine + 8-Amino-7-oxononanoate <=> S-Adenosyl-4-methylthio-2-oxobutanoate + 7,8-Diaminononanoate (R03231, EC 2.6.1.62). Catalysed by adenosylmethionine---8-amino-7-oxononanoate aminotransferase: bioK (SOV_12460).
(4) 7,8-Diaminononanoate <=> Dethiobiotin. ATP + 7,8-Diaminononanoate + CO2 <=> ADP + Orthophosphate + Dethiobiotin (R03182, EC 6.3.3.3). Catalysed by dethiobiotin synthetase: bioD1 (SOV_12450).
(5) Dethiobiotin <=> Biotin. Dethiobiotin + Sulfur donor + 2 S-Adenosyl-L-methionine + 2 e- + 2 H+ <=> Biotin + 2 L-Methionine + 2 5'-Deoxyadenosine (R01078, EC 2.8.1.6). Catalysed by biotin synthase: bioB_3 (SOV_08490), bioB_4 (SOV_12410).

Reaction sequence 61 (genes listed for only part of it)
(1) Acetyl-CoA <=> Malonyl-CoA. ATP + Acetyl-CoA + HCO3- <=> ADP + Orthophosphate + Malonyl-CoA (R00742, EC 6.4.1.2). Catalysed by acetyl-CoA carboxylase, biotin carboxylase subunit: accC_1 (SOV_02280), accC_2 (SOV_45070); acetyl-CoA carboxylase biotin carboxyl carrier protein: accB (SOV_45080).
(2) Malonyl-CoA <=> Malonyl-[acyl-carrier protein]. Malonyl-CoA + Acyl-carrier protein <=> CoA + Malonyl-[acyl-carrier protein] (R01626, EC 2.3.1.39). Catalysed by [acyl-carrier-protein] S-malonyltransferase: fabD (SOV_17670).
(3) From the substrate of step 1: Acetyl-CoA <=> Acetyl-[acyl-carrier protein]. Reaction R01624.
(4) Acetyl-[acyl-carrier protein] + Malonyl-[acyl-carrier protein] <=> Acetoacetyl-[acp]. Reaction R04355 (fabF), as in step 1 of reaction sequence 1.
Alternative to steps 3-4: Acetyl-CoA + Malonyl-[acyl-carrier protein] <=> Acetoacetyl-[acp]. Acetyl-CoA + Malonyl-[acyl-carrier protein] <=> Acetoacetyl-[acp] + CoA + CO2 (R10707, EC 2.3.1.180). Catalysed by 3-oxoacyl-[acyl-carrier-protein] synthase III: fabHA (SOV_17650), fabH (SOV_21140).

Reaction sequence 62 (genes listed for only part of it)
(1) GTP <=> (8S)-3',8-Cyclo-7,8-dihydroguanosine 5'-triphosphate. GTP + S-Adenosyl-L-methionine + Reduced acceptor <=> (8S)-3',8-Cyclo-7,8-dihydroguanosine 5'-triphosphate + 5'-Deoxyadenosine + L-Methionine + Acceptor (R09394, EC 4.1.99.22). Catalysed by GTP 3',8-cyclase: moaA_2 (SOV_23450), moaA_3 (SOV_43990).
(2) (8S)-3',8-Cyclo-7,8-dihydroguanosine 5'-triphosphate <=> Precursor Z. (8S)-3',8-Cyclo-7,8-dihydroguanosine 5'-triphosphate + H2O <=> Precursor Z + Diphosphate (R11372, EC 4.6.1.17). Catalysed by cyclic pyranopterin monophosphate synthase: moaC_1 (SOV_23460), moaC_2 (SOV_43980).
(3) Precursor Z <=> Molybdopterin. Reaction R09395.
(4) Molybdopterin <=> Adenylated molybdopterin. ATP + Molybdopterin <=> Diphosphate + Adenylated molybdopterin (R09726, EC 2.7.7.75). Catalysed by molybdopterin adenylyltransferase: mog (SOV_23480).
(5) Adenylated molybdopterin <=> Molybdoenzyme molybdenum cofactor. Adenylated molybdopterin + Molybdate <=> Molybdoenzyme molybdenum cofactor + AMP + H2O (R09735, EC 2.10.1.1). Catalysed by molybdopterin molybdotransferase: moeA_1 (SOV_11270), moeA_2 (SOV_12370), moeA_3 (SOV_12380), moeA_4 (SOV_14440), moeA_5 (SOV_31790), moeA_6 (SOV_43960).

Reaction sequence 63 (genes listed for only part of it)
(1) AMP <=> IMP. Reaction R00181.
(2) IMP <=> Inosine. IMP + H2O <=> Inosine + Orthophosphate (R01126, EC 3.1.3.5). Catalysed by 5'/3'-nucleotidase: surE (SOV_26350); 5'-nucleotidase / UDP-sugar diphosphatase: yhcR (SOV_15500).
(3) From the substrate of step 1: AMP <=> Adenosine. AMP + H2O <=> Adenosine + Orthophosphate (R00183, EC 3.1.3.5). Catalysed by 5'/3'-nucleotidase: surE; 5'-nucleotidase / UDP-sugar diphosphatase: yhcR.
(4) Adenosine <=> Inosine. Adenosine + H2O <=> Inosine + Ammonia (R01560, EC 3.5.4.4). Catalysed by purine-nucleoside/S-methyl-5'-thioadenosine phosphorylase / adenosine deaminase: yfiH (SOV_27170).
(5) Inosine <=> Hypoxanthine. Inosine + Orthophosphate <=> Hypoxanthine + alpha-D-Ribose 1-phosphate (R01863, EC 2.4.2.1). Catalysed by purine-nucleoside/S-methyl-5'-thioadenosine phosphorylase / adenosine deaminase: yfiH; purine/pyrimidine-nucleoside phosphorylase: SOV_01870.
(6) Hypoxanthine <=> Xanthine. Reaction R01768 or R01769.
(7) Xanthine <=> Urate. Reaction R02103 or R02107.

Reaction sequence 64
(1) Chorismate <=> Prephenate (R01715, EC 5.4.99.5). Catalysed by chorismate mutase: SOV_24740.
(2) Prephenate <=> Phenylpyruvate. Prephenate <=> Phenylpyruvate + H2O + CO2 (R01373, EC 4.2.1.51). Catalysed by prephenate dehydratase: pheA (SOV_24150).
(3) Phenylpyruvate <=> L-Phenylalanine. L-Phenylalanine + 2-Oxoglutarate <=> Phenylpyruvate + L-Glutamate (R00694, EC 2.6.1.1, 2.6.1.9). Catalysed by histidinol-phosphate aminotransferase: hisC2, SOV_43330; aspartate aminotransferase: aspC (SOV_31470).

Reaction sequence 65
(1) Chorismate <=> Prephenate. Reaction R01715 (SOV_24740), as in step 1 of reaction sequence 64.
(2) Prephenate <=> 3-(4-Hydroxyphenyl)pyruvate. Prephenate + NAD+ <=> 3-(4-Hydroxyphenyl)pyruvate + CO2 + NADH + H+ (R01728, EC 1.3.1.12). Catalysed by prephenate dehydrogenase: SOV_23550.
(3) 3-(4-Hydroxyphenyl)pyruvate <=> L-Tyrosine. L-Tyrosine + 2-Oxoglutarate <=> 3-(4-Hydroxyphenyl)pyruvate + L-Glutamate (R00734, EC 2.6.1.1, 2.6.1.9). Catalysed by histidinol-phosphate aminotransferase: hisC2, SOV_43330; aspartate aminotransferase: aspC.

Reaction sequence 66 (genes listed for only part of it)
(1) L-Methionine <=> S-Adenosyl-L-methionine. Orthophosphate + Diphosphate + S-Adenosyl-L-methionine <=> ATP + L-Methionine + H2O (R00177, EC 2.5.1.6). Catalysed by S-adenosylmethionine synthetase: metK (SOV_26930).
(2) S-Adenosyl-L-methionine <=> S-Adenosyl-L-homocysteine. S-Adenosyl-L-methionine + DNA cytosine <=> S-Adenosyl-L-homocysteine + 5-Methylcytosine in DNA (R04858, EC 2.1.1.37). Catalysed by DNA (cytosine-5)-methyltransferase 1: ydiP (SOV_22700), SOV_51170.
(3) S-Adenosyl-L-homocysteine <=> L-Homocysteine. S-Adenosyl-L-homocysteine + H2O <=> Adenosine + L-Homocysteine (R00192, EC 3.13.2.1). Catalysed by adenosylhomocysteinase: ahcY (SOV_26300).
(4) L-Serine + L-Homocysteine <=> L-Cystathionine. Reaction R01290.

Reaction sequence 67 (genes listed for only part of it)
(1) L-Arginine <=> Agmatine. L-Arginine <=> Agmatine + CO2 (R00566, EC 4.1.1.19). Catalysed by arginine decarboxylase: speA (SOV_01900).
(2) Agmatine <=> Putrescine. Reaction R01157.
(3) New starting compound: S-Adenosyl-L-methionine <=> S-Adenosylmethioninamine. S-Adenosyl-L-methionine + H+ <=> S-Adenosylmethioninamine + CO2 (R00178, EC 4.1.1.50). Catalysed by S-adenosylmethionine decarboxylase: speD (SOV_02760), speH (SOV_03500).
(4) S-Adenosylmethioninamine + Putrescine <=> Spermidine. S-Adenosylmethioninamine + Putrescine <=> 5'-Methylthioadenosine + Spermidine (R01920, EC 2.5.1.16). Catalysed by spermidine synthase: speE (SOV_11280).

Reaction sequence 68 (genes listed for only part of it)
(1) Pyruvate <=> (R)-2-Methylmalate. Reaction R07399.
(2) (R)-2-Methylmalate <=> 2-Methylmaleate. (R)-2-Methylmalate <=> 2-Methylmaleate + H2O (R03896, EC 4.2.1.35). Catalysed by 3-isopropylmalate/(R)-2-methylmalate dehydratase large subunit: dmdA_1, dmdA_2, dmdA_3, dmdA_4; 3-isopropylmalate/(R)-2-methylmalate dehydratase small subunit: DmdB_1, hacB, DmdB_2, DmdB_3.
(3) 2-Methylmaleate <=> D-erythro-3-Methylmalate. 2-Methylmaleate + H2O <=> D-erythro-3-Methylmalate (R03898, EC 4.2.1.35). Catalysed by 3-isopropylmalate/(R)-2-methylmalate dehydratase large subunit: dmdA_1, dmdA_2, dmdA_3, dmdA_4; 3-isopropylmalate/(R)-2-methylmalate dehydratase small subunit: DmdB_1, hacB, DmdB_2, DmdB_3.
(4) D-erythro-3-Methylmalate <=> 2-Oxobutanoate. 2-Oxobutanoate + CO2 + NADH + H+ <=> D-erythro-3-Methylmalate + NAD+ (R00994, EC 1.1.1.85). Catalysed by 3-isopropylmalate dehydrogenase: leuB.

Reaction sequence 69
(1) Nitrate <=> Nitrite. Nitrite + Acceptor + H2O <=> Nitrate + Reduced acceptor (R00798, EC 1.7.99.-). Catalysed by nitrate reductase (cytochrome): napA (SOV_05740). Alternatively: 2 Ferrocytochrome + Nitrate <=> 2 Ferricytochrome + Nitrite + H2O (R03071, EC 1.9.6.1). Catalysed by nitrate reductase (cytochrome): napA.
(2) Nitrite <=> Ammonia. Ammonia + 2 H2O + 6 Ferricytochrome c <=> Nitrite + 6 Ferrocytochrome c + 6 H+ (R05712, EC 1.7.2.2). Catalysed by nitrite reductase (cytochrome c-552): nrfA_1 (SOV_05830), nrfA_2 (SOV_35300), nrfA_3 (SOV_35430); cytochrome c nitrite reductase small subunit: nrfH_1 (SOV_05820), nrfH_2 (SOV_35310), nrfH_3 (SOV_35440).

Reaction sequence 70 (genes listed for only part of it)
(1) Chorismate <=> 3-[(1-Carboxyvinyl)oxy]benzoate. Chorismate <=> 3-[(1-Carboxyvinyl)oxy]benzoate + H2O (R10666, EC 4.2.1.151). Catalysed by chorismate dehydratase: mqnA (SOV_06560).
(2) 3-[(1-Carboxyvinyl)oxy]benzoate <=> 6-Amino-6-deoxyfutalosine. S-Adenosyl-L-methionine + 3-[(1-Carboxyvinyl)oxy]benzoate + H2O <=> 6-Amino-6-deoxyfutalosine + L-Methionine + HCO3- (R10667, EC 2.5.1.120). Catalysed by aminodeoxyfutalosine synthase: mqnE_2 (SOV_06570).
(3) 6-Amino-6-deoxyfutalosine <=> Dehypoxanthine futalosine. Reaction R10668.
(4) Dehypoxanthine futalosine <=> Cyclic dehypoxanthine futalosine. Dehypoxanthine futalosine + S-Adenosyl-L-methionine <=> Cyclic dehypoxanthine futalosine + 5'-Deoxyadenosine + L-Methionine (R08588, EC 1.21.98.1). Catalysed by cyclic dehypoxanthinyl futalosine synthase: mqnE_1 (SOV_06550).
(5) Cyclic dehypoxanthine futalosine <=> 1,4-Dihydroxy-6-naphthoate. Reaction R08589.

Reaction sequence 71 (genes listed for only part of it)
(1) Propanoyl-CoA <=> (S)-Methylmalonyl-CoA. Reaction R01859.
(2) (S)-Methylmalonyl-CoA <=> (R)-Methylmalonyl-CoA. (R)-Methylmalonyl-CoA <=> (S)-Methylmalonyl-CoA (R02765, EC 5.1.99.1). Catalysed by methylmalonyl-CoA/ethylmalonyl-CoA epimerase: gloA_2 (SOV_14650).
(3) (R)-Methylmalonyl-CoA <=> Succinyl-CoA (R00833, EC 5.4.99.2). Catalysed by methylmalonyl-CoA mutase, N-terminal domain: mutB (SOV_14620); methylmalonyl-CoA mutase, C-terminal domain: scpA_1 (SOV_14630).

Reaction sequence 72
(1) Starch <=> D-Glucose 1-phosphate. Starch + Orthophosphate <=> Amylose + D-Glucose 1-phosphate (R02111, EC 2.4.1.1). Catalysed by glycogen phosphorylase: glgP_1 (SOV_00830), glgP_2 (SOV_20000).
(2) D-Glucose 1-phosphate <=> D-Glucose 6-phosphate (R08639, EC 5.4.2.2). Catalysed by phosphomannomutase / phosphoglucomutase: algC_2.

Reaction sequence 73 (genes listed for only part of it)
(1) GMP <=> Guanosine. GMP + H2O <=> Guanosine + Orthophosphate (R01227, EC 3.1.3.5). Catalysed by 5'/3'-nucleotidase: surE; 5'-nucleotidase / UDP-sugar diphosphatase: yhcR.
(2) Guanosine <=> Guanine. Guanosine + Orthophosphate <=> Guanine + alpha-D-Ribose 1-phosphate (R02147, EC 2.4.2.1). Catalysed by purine-nucleoside/S-methyl-5'-thioadenosine phosphorylase / adenosine deaminase: yfiH; purine/pyrimidine-nucleoside phosphorylase: SOV_01870.
(3) Guanine <=> Xanthine. Reaction R01676.
(4) Xanthine <=> Urate. Reaction R02103 or R02107.

Reaction sequence 74 (genes listed for only part of it)
(1) D-Glucose 1-phosphate <=> CDP-glucose. CTP + D-Glucose 1-phosphate <=> Diphosphate + CDP-glucose (R00956, EC 2.7.7.33). Catalysed by glucose-1-phosphate cytidylyltransferase: rfbF (SOV_40640).
(2) CDP-glucose <=> CDP-4-dehydro-6-deoxy-D-glucose. CDP-glucose <=> CDP-4-dehydro-6-deoxy-D-glucose + H2O (R02426, EC 4.2.1.45). Catalysed by CDP-glucose 4,6-dehydratase: rfbG (SOV_40630).
(3) CDP-4-dehydro-6-deoxy-D-glucose <=> CDP-4-dehydro-3,6-dideoxy-D-glucose. Reaction R03391 or R03392.
(4) CDP-4-dehydro-3,6-dideoxy-D-glucose <=> CDP-abequose. Reaction R08711.

Reaction sequence 75 (genes listed for only part of it)
(1) UDP-N-acetyl-alpha-D-glucosamine <=> UDP-N-acetyl-2-amino-2-deoxy-D-glucuronate. UDP-N-acetyl-alpha-D-glucosamine + 2 NAD+ + H2O <=> UDP-N-acetyl-2-amino-2-deoxy-D-glucuronate + 2 NADH + 2 H+ (R00421, EC 1.1.1.136). Catalysed by UDP-N-acetyl-D-glucosamine/UDP-N-acetyl-D-galactosamine dehydrogenase: wbpA_2 (SOV_09130).
(2) UDP-N-acetyl-2-amino-2-deoxy-D-glucuronate <=> UDP-N-acetyl-D-galactosaminuronic acid. Reaction R08706.
(3) From the substrate of step 1: UDP-N-acetyl-alpha-D-glucosamine <=> UDP-N-acetyl-D-galactosamine. Reaction R00418.
(4) UDP-N-acetyl-D-galactosamine <=> UDP-N-acetyl-D-galactosaminuronic acid. UDP-N-acetyl-D-galactosamine + 2 NAD+ + H2O <=> UDP-N-acetyl-D-galactosaminuronic acid + 2 NADH + 2 H+ (R06894, EC 1.1.1.-). Catalysed by UDP-N-acetyl-D-glucosamine/UDP-N-acetyl-D-galactosamine dehydrogenase: wbpA_2.

Further reactions
2-Hydroxymuconate <=> gamma-Oxalocrotonate (R03966, EC 5.3.2.6). Catalysed by 4-oxalocrotonate tautomerase: SOV_26480.
4-Hydroxy-2-oxopentanoate <=> Pyruvate + Acetaldehyde. Acetaldehyde + Pyruvate <=> 4-Hydroxy-2-oxopentanoate (R00750, EC 4.1.3.39). Catalysed by 4-hydroxy 2-oxovalerate aldolase: SOV_06340.
Acetaldehyde <=> Acetyl-CoA. Acetaldehyde + CoA + NAD+ <=> Acetyl-CoA + NADH + H+ (R00228, EC 1.2.1.10). Catalysed by acetaldehyde dehydrogenase: bphJ (SOV_06330).
2-Hydroxy-5-methyl-cis,cis-muconate <=> 2-Oxo-5-methyl-cis-muconate (R05389, EC 5.3.2.6). Catalysed by 4-oxalocrotonate tautomerase: SOV_26480.
2-Oxoglutarate + Acetyl-CoA <=> (R)-2-Hydroxybutane-1,2,4-tricarboxylate. Acetyl-CoA + H2O + 2-Oxoglutarate <=> (R)-2-Hydroxybutane-1,2,4-tricarboxylate + CoA (R00271, EC 2.3.3.14). Catalysed by homocitrate synthase NifV: leuA_2 (SOV_47610), leuA_3 (SOV_47620).
(2S)-Ethylmalonyl-CoA <=> (2R)-Ethylmalonyl-CoA (R09979, EC 5.1.99.1). Catalysed by methylmalonyl-CoA/ethylmalonyl-CoA epimerase: gloA_2.
2-Oxoglutarate <=> L-Glutamate. L-Glutamate + NADP+ + H2O <=> 2-Oxoglutarate + Ammonia + NADPH + H+ (R00248, EC 1.4.1.13, 1.4.1.4). Catalysed by glutamate dehydrogenase (NADP+): gdh (SOV_51970); glutamate synthase (NADPH) large chain: gltA (SOV_52970).
L-Glutamate <=> L-threo-3-Methylaspartate. L-threo-3-Methylaspartate <=> L-Glutamate (R00262, EC 5.4.99.1). Catalysed by methylaspartate mutase sigma subunit: mamA_1 (SOV_11860); methylaspartate mutase epsilon subunit: mutE (SOV_11880).
L-threo-3-Methylaspartate <=> Mesaconate. L-threo-3-Methylaspartate <=> Mesaconate + Ammonia (R03696, EC 4.3.1.2). Catalysed by methylaspartate ammonia-lyase: SOV_11890.
D-Erythrose 4-phosphate + Glycerone phosphate <=> Sedoheptulose 1,7-bisphosphate. Sedoheptulose 1,7-bisphosphate <=> Glycerone phosphate + D-Erythrose 4-phosphate (R01829, EC 4.1.2.13). Catalysed by fructose-bisphosphate aldolase, class II: kbaY, fba.
5'-Methylthioadenosine <=> S-Methyl-5-thio-D-ribose 1-phosphate. 5'-Methylthioadenosine + Orthophosphate <=> Adenine + S-Methyl-5-thio-D-ribose 1-phosphate (R01402, EC 2.4.2.28). Catalysed by purine-nucleoside/S-methyl-5'-thioadenosine phosphorylase / adenosine deaminase: yfiH.
S-Methyl-5-thio-D-ribose 1-phosphate <=> S-Methyl-5-thio-D-ribulose 1-phosphate (R04420, EC 5.3.1.23). Catalysed by methylthioribose-1-phosphate isomerase: mtnA (SOV_26310).
trans-Anhydromevalonate 5-phosphate <=> Isopentenyl phosphate. trans-Anhydromevalonate 5-phosphate <=> Isopentenyl phosphate + CO2 (R12895, EC 4.1.1.126). Catalysed by flavin prenyltransferase: pad1 (SOV_11100).
L-2-Aminoadipate <=> 2-Oxoadipate. L-2-Aminoadipate + 2-Oxoglutarate <=> 2-Oxoadipate + L-Glutamate (R01939, EC 2.6.1.39). Catalysed by 2-aminoadipate transaminase: lysN_1 (SOV_01240).
Glycine <=> L-Serine. 5,10-Methylenetetrahydrofolate + Glycine + H2O <=> Tetrahydrofolate + L-Serine (R00945, EC 2.1.2.1). Catalysed by glycine hydroxymethyltransferase: glyA (SOV_41600).
Hydroxypyruvate <=> D-Glycerate. D-Glycerate + NAD+ <=> Hydroxypyruvate + NADH + H+ (R01388, EC 1.1.1.26). Catalysed by glyoxylate reductase: ghrB (SOV_24170).
D-Glycerate <=> 2-Phospho-D-glycerate. D-Glycerate + ATP <=> 2-Phospho-D-glycerate + ADP (R08572, EC 2.7.1.165). Catalysed by glycerate 2-kinase: glxK (SOV_32540).
alpha-D-Glucose 6-phosphate <=> beta-D-Glucose 6-phosphate (R02739, EC 5.3.1.9). Catalysed by glucose-6-phosphate isomerase: pgi.
2-Phosphoglycolate <=> Glycolate. 2-Phosphoglycolate + H2O <=> Glycolate + Orthophosphate (R01334, EC 3.1.3.18). Catalysed by phosphoglycolate phosphatase: gph (SOV_20220), SOV_43500.
Glycolate + Oxygen <=> Glyoxylate + Hydrogen peroxide (R00475, EC 1.1.3.15). Catalysed by glycolate dehydrogenase FAD-linked subunit: SOV_02560, SOV_02580, SOV_12590, SOV_28480; glycolate dehydrogenase iron-sulfur subunit: lutA_1 (SOV_02570), lutA_2 (SOV_12600).
Glyoxylate + L-Glutamate <=> 2-Oxoglutarate + Glycine. Glycine + 2-Oxoglutarate <=> Glyoxylate + L-Glutamate (R00372, EC 2.6.1.-). Catalysed by 2-aminoadipate transaminase: lysN_1.
Glyoxylate <=> Glycine. L-Alanine + Glyoxylate <=> Pyruvate + Glycine (R00369, EC 2.6.1.-). Catalysed by 2-aminoadipate transaminase: lysN_1.
Uridine <=> alpha-D-Ribose 1-phosphate. Uridine + Orthophosphate <=> Uracil + alpha-D-Ribose 1-phosphate (R01876, EC 2.4.2.2). Catalysed by pyrimidine-nucleoside phosphorylase: pdp (SOV_22000); purine/pyrimidine-nucleoside phosphorylase: SOV_01870.
D-Ribulose 1-phosphate <=> Glycerone phosphate. D-Ribulose 1-phosphate <=> Glycerone phosphate + Glycolaldehyde (R12696, EC 4.1.2.17). Catalysed by L-fuculose-phosphate aldolase: fucA (SOV_13600).
4-Hydroxybenzoate + all-trans-Polyprenyl diphosphate <=> 4-Hydroxy-3-polyprenylbenzoate. all-trans-Polyprenyl diphosphate + 4-Hydroxybenzoate <=> 4-Hydroxy-3-polyprenylbenzoate + Diphosphate (R05000, EC 2.5.1.39). Catalysed by 4-hydroxybenzoate polyprenyltransferase: ubiA (SOV_14180).
4-Hydroxy-3-polyprenylbenzoate <=> 2-Polyprenylphenol. 2-Polyprenylphenol + CO2 <=> 4-Hydroxy-3-polyprenylbenzoate (R04985, EC 4.1.1.98). Catalysed by 4-hydroxy-3-polyprenylbenzoate decarboxylase: ubiD (SOV_14170); flavin prenyltransferase: pad1.
N-Succinyl-2-L-amino-6-oxoheptanedioate <=> N-Succinyl-LL-2,6-diaminoheptanedioate. N-Succinyl-LL-2,6-diaminoheptanedioate + 2-Oxoglutarate <=> N-Succinyl-2-L-amino-6-oxoheptanedioate + L-Glutamate (R04475, EC 2.6.1.17). Catalysed by acetylornithine/N-succinyldiaminopimelate aminotransferase: argD_1, argD_3.
Phenylacetic acid <=> Phenylacetyl-CoA. ATP + Phenylacetic acid + CoA <=> AMP + Diphosphate + Phenylacetyl-CoA (R02539, EC 6.2.1.30). Catalysed by phenylacetate-CoA ligase: paaK (SOV_19540), SOV_48690.
Oxaloacetate + Propanoyl-CoA <=> 2-Methylcitrate. 2-Methylcitrate + CoA <=> Propanoyl-CoA + Oxaloacetate + H2O (R00931, EC 2.3.3.5). Catalysed by 2-methylcitrate synthase: citZ.
(Z)-But-2-ene-1,2,3-tricarboxylate <=> (2S,3R)-3-Hydroxybutane-1,2,3-tricarboxylate. (2S,3R)-3-Hydroxybutane-1,2,3-tricarboxylate <=> (Z)-But-2-ene-1,2,3-tricarboxylate + H2O (R04425, EC 4.2.1.99). Catalysed by aconitate hydratase A / 2-methylisocitrate dehydratase: hacA.
L-Leucine <=> 4-Methyl-2-oxopentanoate. L-Leucine + 2-Oxoglutarate <=> 4-Methyl-2-oxopentanoate + L-Glutamate (R01090, EC 2.6.1.42). Catalysed by branched-chain amino acid aminotransferase: ilvK, ilvE_1, ilvE_2.
D-Fructose 6-phosphate <=> D-Mannose 6-phosphate. D-Mannose 6-phosphate <=> D-Fructose 6-phosphate (R00772, EC 5.3.1.8). Catalysed by mannose-1-phosphate guanylyltransferase / mannose-6-phosphate isomerase: algA.
Oxaloacetate <=> L-Aspartate. L-Aspartate + 2-Oxoglutarate <=> Oxaloacetate + L-Glutamate (R00355, EC 2.6.1.1). Catalysed by aspartate aminotransferase: aspC.
CO2 <=> Formylmethanofuran. Formylmethanofuran + 2 Oxidized ferredoxin + H2O <=> Methanofuran + 2 Reduced ferredoxin + CO2 + 2 H+ (R03015, EC 1.2.7.12). Catalysed by formylmethanofuran dehydrogenase subunit E: SOV_07090, SOV_25890, SOV_50180.
Coenzyme M 7-mercaptoheptanoylthreonine-phosphate heterodisulfide <=> Coenzyme B + Coenzyme M. Coenzyme B + Coenzyme M + 2 Oxidized ferredoxin <=> Coenzyme M 7-mercaptoheptanoylthreonine-phosphate heterodisulfide + 2 Reduced ferredoxin + 2 H+ (R11931, EC 1.8.7.3). Catalysed by heterodisulfide reductase subunit B2: SOV_14320; heterodisulfide reductase subunit C2: SOV_14310.
Coenzyme M 7-mercaptoheptanoylthreonine-phosphate heterodisulfide <=> Coenzyme B + Coenzyme M. Coenzyme M 7-mercaptoheptanoylthreonine-phosphate heterodisulfide + Dihydromethanophenazine <=> Coenzyme B + Coenzyme M + Methanophenazine (R04540, EC 1.8.98.1). Catalysed by heterodisulfide reductase subunit D: glpC (SOV_28470).
Coenzyme M 7-mercaptoheptanoylthreonine-phosphate heterodisulfide <=> Coenzyme B + Coenzyme M. Coenzyme B + Coenzyme M + 2 Coenzyme F420 + 2 Reduced ferredoxin + 2 H+ <=> Coenzyme M 7-mercaptoheptanoylthreonine-phosphate heterodisulfide + 2 Reduced coenzyme F420 + 2 Oxidized ferredoxin (R11928, EC 1.8.98.4). Catalysed by heterodisulfide reductase subunit B2: SOV_14320; heterodisulfide reductase subunit C2: SOV_14310.
Coenzyme M 7-mercaptoheptanoylthreonine-phosphate heterodisulfide <=> Coenzyme B + Coenzyme M. Coenzyme B + Coenzyme M + 2 Reduced ferredoxin + 2 H+ <=> Coenzyme M 7-mercaptoheptanoylthreonine-phosphate heterodisulfide + 2 Oxidized ferredoxin + 2 Hydrogen (R11943, EC 1.8.98.5). Catalysed by heterodisulfide reductase subunit B2: SOV_14320; heterodisulfide reductase subunit C2: SOV_14310; F420-non-reducing hydrogenase iron-sulfur subunit: SOV_14340.
Coenzyme M 7-mercaptoheptanoylthreonine-phosphate heterodisulfide <=> Coenzyme B + Coenzyme M. Coenzyme B + Coenzyme M + 2 Reduced ferredoxin + 2 CO2 + 2 H+ <=> Coenzyme M 7-mercaptoheptanoylthreonine-phosphate heterodisulfide + 2 Oxidized ferredoxin + 2 Formate (R11944, EC 1.8.98.6). Catalysed by heterodisulfide reductase subunit B2: SOV_14320; heterodisulfide reductase subunit C2: SOV_14310; F420-non-reducing hydrogenase iron-sulfur subunit: SOV_14340.
Anthraniloyl-CoA <=> 2-Methylquinolin-4-ol. Anthraniloyl-CoA + 2 Malonyl-CoA <=> 2-Methylquinolin-4-ol + 3 CO2 + 3 CoA (R12049, EC 2.3.1.-). Catalysed by acyl carrier protein: acpP (SOV_17690).
Indoleglycerol phosphate <=> Indole. Indoleglycerol phosphate <=> Indole + D-Glyceraldehyde 3-phosphate (R02340, EC 4.2.1.20). Catalysed by tryptophan synthase alpha chain: trpA; tryptophan synthase beta chain: trpB_1; tryptophan synthase beta chain: trpB_2.
Nitrogen <=> Ammonia. 16 ATP + Nitrogen + 8 Reduced ferredoxin + 8 H+ + 16 H2O <=> 16 Orthophosphate + 16 ADP + 8 Oxidized ferredoxin + 2 Ammonia + Hydrogen (R05185, EC 1.18.6.1). Catalysed by nitrogenase molybdenum-iron protein alpha chain: nifD_3 (SOV_47680); nitrogenase iron protein NifH: nifH1_1 (SOV_25390), nifH1_2 (SOV_47710); nitrogenase molybdenum-iron protein beta chain: nifK_1 (SOV_47650), nifK_2 (SOV_47670).
Acetyl-CoA <=> 5-Methyl-5,6,7,8-tetrahydromethanopterin. Acetyl-CoA + 5,6,7,8-Tetrahydromethanopterin <=> CoA + 5-Methyl-5,6,7,8-tetrahydromethanopterin + CO (R09096). Catalysed by acetyl-CoA decarbonylase/synthase, CODH/ACS complex subunit delta: acsD; acetyl-CoA decarbonylase/synthase, CODH/ACS complex subunit gamma: acsC.
2-Oxo-3-hydroxy-4-phosphobutanoate <=> O-Phospho-4-hydroxy-L-threonine. O-Phospho-4-hydroxy-L-threonine + 2-Oxoglutarate <=> 2-Oxo-3-hydroxy-4-phosphobutanoate + L-Glutamate (R05085, EC 2.6.1.52). Catalysed by phosphoserine aminotransferase: serC.
Cadaverine <=> 5-Aminopentanal. Cadaverine + 2-Oxoglutarate <=> 5-Aminopentanal + L-Glutamate (R12214, EC 2.6.1.82). Catalysed by putrescine aminotransferase: patA_1 (SOV_27240).
Thiamin monophosphate <=> Thiamine. Thiamin monophosphate + H2O <=> Thiamine + Orthophosphate (R02135, EC 3.1.3.1, 3.1.3.100). Catalysed by alkaline phosphatase: phoA; ribosome biogenesis GTPase / thiamine phosphate phosphatase: rsgA_1 (SOV_26780), rsgA_2 (SOV_32000).
UDP-N-acetyl-alpha-D-glucosamine <=> UDP-2-acetamido-2,6-dideoxy-beta-L-arabino-hexos-4-ulose. UDP-N-acetyl-alpha-D-glucosamine <=> UDP-2-acetamido-2,6-dideoxy-beta-L-arabino-hexos-4-ulose + H2O (R09697, EC 4.2.1.115). Catalysed by UDP-N-acetylglucosamine 4,6-dehydratase: capD (SOV_47450).
3-Ureidopropionate <=> beta-Alanine. 3-Ureidopropionate + H2O <=> beta-Alanine + CO2 + Ammonia (R00905, EC 3.5.1.6). Catalysed by beta-ureidopropionase / N-carbamoyl-L-amino-acid hydrolase: SOV_20620.
(R)-3-Ureidoisobutyrate <=> (R)-3-Amino-2-methylpropanoate. (R)-3-Ureidoisobutyrate + H2O <=> (R)-3-Amino-2-methylpropanoate + CO2 + Ammonia (R04666, EC 3.5.1.6). Catalysed by beta-ureidopropionase / N-carbamoyl-L-amino-acid hydrolase: SOV_20620.
L-Threonine <=> 2-Oxobutanoate. L-Threonine <=> 2-Oxobutanoate + Ammonia (R00996, EC 4.3.1.19). Catalysed by threonine dehydratase: tdcB_1 (SOV_43090), tdcB_2 (SOV_51730).
7,8-Dihydroneopterin 3'-triphosphate <=> 6-Pyruvoyltetrahydropterin. 7,8-Dihydroneopterin 3'-triphosphate <=> 6-Pyruvoyltetrahydropterin + Triphosphate (R04286, EC 4.2.3.12). Catalysed by 6-pyruvoyltetrahydropterin/6-carboxytetrahydropterin synthase: queD.
Ammonia <=> L-Glutamine. ATP + L-Glutamate + Ammonia <=> ADP + Orthophosphate + L-Glutamine (R00253, EC 6.3.1.2). Catalysed by glutamine synthetase: glnA_1 (SOV_20570), glnA_2 (SOV_20590).
2,4-Bis(acetamido)-2,4,6-trideoxy-beta-L-altropyranose <=> Pseudaminic acid. 2,4-Bis(acetamido)-2,4,6-trideoxy-beta-L-altropyranose + Phosphoenolpyruvate + H2O <=> Pseudaminic acid + Orthophosphate (R09841, EC 2.5.1.97). Catalysed by pseudaminic acid synthase: pseI (SOV_39710).
(2R)-O-Phospho-3-sulfolactate <=> (2R)-3-Sulfolactate. (2R)-O-Phospho-3-sulfolactate + H2O <=> (2R)-3-Sulfolactate + Orthophosphate (R05789, EC 3.1.3.71). Catalysed by 2-phosphosulfolactate phosphatase: comB (SOV_20630).
D-Glyceraldehyde <=> D-Glycerate. D-Glyceraldehyde + H2O + Oxidized ferredoxin <=> D-Glycerate + H+ + Reduced ferredoxin (R08571, EC 1.2.7.5). Catalysed by aldehyde:ferredoxin oxidoreductase: ydhV_1 (SOV_12260), ydhV_2 (SOV_12290), SOV_12320, ydhV_3 (SOV_19200), ydhV_4 (SOV_30390), ydhV_5 (SOV_31780).
D-glycero-beta-D-manno-Heptose 7-phosphate <=> D-glycero-beta-D-manno-Heptose 1,7-bisphosphate. ATP + D-glycero-beta-D-manno-Heptose 7-phosphate <=> ADP + D-glycero-beta-D-manno-Heptose 1,7-bisphosphate (R05646, EC 2.7.1.167). Catalysed by D-glycero-beta-D-manno-heptose-7-phosphate kinase: hldE_1 (SOV_08440), hldE_4 (SOV_40880).
D-glycero-beta-D-manno-Heptose 1-phosphate <=> ADP-D-glycero-beta-D-manno-heptose. ATP + D-glycero-beta-D-manno-Heptose 1-phosphate <=> Diphosphate + ADP-D-glycero-beta-D-manno-heptose (R05644, EC 2.7.7.70). Catalysed by D-glycero-beta-D-manno-heptose 1-phosphate adenylyltransferase: hldE_2 (SOV_08450), hldE_3 (SOV_40870).
O-Phospho-L-homoserine <=> L-Threonine. O-Phospho-L-homoserine + H2O <=> L-Threonine + Orthophosphate (R01466, EC 4.2.3.1). Catalysed by threonine synthase: thrC (SOV_29090).
Methylamine <=> 2-(Methylthio)ethanesulfonate. Methylamine + Coenzyme M <=> Ammonia + 2-(Methylthio)ethanesulfonate (R09998, EC 2.1.1.248). Catalysed by methylamine---corrinoid protein Co-methyltransferase: SOV_01610.
Dimethylamine <=> 2-(Methylthio)ethanesulfonate. Dimethylamine + Coenzyme M <=> 2-(Methylthio)ethanesulfonate + Methylamine (R09999, EC 2.1.1.247, 2.1.1.249). Catalysed by dimethylamine corrinoid protein: metH_5 (SOV_08160), metH_7 (SOV_32170), metH_14 (SOV_47180).
Trimethylamine <=> 2-(Methylthio)ethanesulfonate. Trimethylamine + Coenzyme M <=> 2-(Methylthio)ethanesulfonate + Dimethylamine (R09124, EC 2.1.1.250). Catalysed by trimethylamine---corrinoid protein Co-methyltransferase: SOV_13190; trimethylamine corrinoid protein: metH_1 (SOV_01550), metH_2 (SOV_01580), metH_3 (SOV_01600), metH_15 (SOV_47240).
D-Altronate <=> 2-Dehydro-3-deoxy-D-gluconate. D-Altronate <=> 2-Dehydro-3-deoxy-D-gluconate + H2O (R01540, EC 4.2.1.7). Catalysed by altronate dehydratase small subunit: uxaA_1 (SOV_38810), uxaA_3 (SOV_44800); altronate dehydratase large subunit: suyB (SOV_38800), uxaA_2 (SOV_44790).
L-Serine <=> Pyruvate. L-Serine <=> Pyruvate + Ammonia (R00220, EC 4.3.1.17, 4.3.1.19). Catalysed by L-serine dehydratase: sdhB (SOV_15350), sdhA (SOV_15360); threonine dehydratase: tdcB_1, tdcB_2.
8-Amino-7-(carboxyamino)nonanoate <=> Dethiobiotin. 8-Amino-7-(carboxyamino)nonanoate + ATP <=> Dethiobiotin + ADP + Orthophosphate (R12934, EC 6.3.3.3). Catalysed by dethiobiotin synthetase: bioD1.
Decaprenol phosphate + UDP-N-acetyl-D-glucosamine <=> GlcNAc-pyrophosphoryldecaprenol. UDP-N-acetyl-D-glucosamine + Decaprenol phosphate <=> UMP + GlcNAc-pyrophosphoryldecaprenol (R12075, EC 2.7.8.35). Catalysed by UDP-GlcNAc:undecaprenyl-phosphate/decaprenyl-phosphate GlcNAc-1-phosphate transferase: tagO (SOV_41560).
3'-Phosphoadenylyl sulfate <=> Sulfite. Thioredoxin + 3'-Phosphoadenylyl sulfate <=> Thioredoxin disulfide + Sulfite + Adenosine 3',5'-bisphosphate (R02021, EC 1.8.4.8). Catalysed by phosphoadenosine phosphosulfate reductase: SOV_22680.
Sulfite <=> Hydrogen sulfide. Hydrogen sulfide + 3 NADP+ + 3 H2O <=> Sulfite + 3 NADPH + 3 H+ (R00858, EC 1.8.1.2). Catalysed by anaerobic sulfite reductase subunit C: asrC_1 (SOV_06080); anaerobic sulfite reductase subunit A: asrA (SOV_06060); anaerobic sulfite reductase subunit B: asrB (SOV_06070).
UDP-alpha-D-galactose <=> UDP-glucose. UDP-glucose <=> UDP-alpha-D-galactose (R00291, EC 5.1.3.2). Catalysed by UDP-glucose 4-epimerase: galE (SOV_40270).
1-Acyl-sn-glycerol 3-phosphate <=> Phosphatidate. Phosphatidate + CoA <=> 1-Acyl-sn-glycerol 3-phosphate + Acyl-CoA (R02241, EC 2.3.1.51). Catalysed by 1-acyl-sn-glycerol-3-phosphate acyltransferase: plsC (SOV_24610).
(S)-1-Pyrroline-5-carboxylate <=> L-Proline. L-Proline + NAD+ <=> (S)-1-Pyrroline-5-carboxylate + NADH + H+ (R01248, EC 1.5.1.2). Catalysed by pyrroline-5-carboxylate reductase: proC_1, proC_2.

This pathway is Metabolic pathways - Sporomusa ovata.
KEGG pathway sova01100
